Fatty acid metabolism in Lactiplantibacillus plantarum WCFS1
Subsystem of model_Lplantarum_sampler (BioSystemsUM/merlinv4_paper), a genome-scale metabolic model of Lactiplantibacillus plantarum WCFS1. It holds 27 reactions and 10 genes.

1. ATP + Acetyl-CoA + HCO3- <=> ADP + Orthophosphate + Malonyl-CoA, EC 6.4.1.2
   ATP + HCO3- + Acetyl-CoA <-> ADP + Malonyl-CoA + Orthophosphate  (inside)
   Genes: lp_1678 or lp_0589 or lp_0590

2. Malonyl-CoA + Acyl-carrier protein <=> CoA + Malonyl-[acyl-carrier protein], EC 2.3.1.86, 2.3.1.85, 2.3.1.39
   Acyl-carrier protein + Malonyl-CoA <-> Malonyl-[acyl-carrier protein] + CoA  (inside)
   Genes: lp_1673

3. Acetyl-[acyl-carrier protein] + Malonyl-[acyl-carrier protein] <=> Acetoacetyl-[acp] + CO2 + Acyl-carrier protein, EC 2.3.1.179, 2.3.1.86, 2.3.1.85, 2.3.1.41
   Acetyl-[acyl-carrier protein] + Malonyl-[acyl-carrier protein] <-> Acyl-carrier protein + Acetoacetyl-[acp] + CO2  (inside)
   Genes: lp_1675

4. Butyryl-[acp] + Malonyl-[acyl-carrier protein] <=> 3-Oxohexanoyl-[acp] + CO2 + Acyl-carrier protein, EC 2.3.1.179, 2.3.1.86, 2.3.1.85, 2.3.1.41
   Butyryl-[acp] + Malonyl-[acyl-carrier protein] <-> Acyl-carrier protein + 3-Oxohexanoyl-[acp] + CO2  (inside)
   Genes: lp_1675

5. Hexadecanoyl-[acp] + Malonyl-[acyl-carrier protein] <=> 3-Oxostearoyl-[acp] + Acyl-carrier protein + CO2, EC 2.3.1.199, 2.3.1.179, 2.3.1.41
   Hexadecanoyl-[acp] + Malonyl-[acyl-carrier protein] <-> Acyl-carrier protein + 3-Oxostearoyl-[acp] + CO2  (inside)
   Genes: lp_1675

6. Tetradecanoyl-[acp] + Malonyl-[acyl-carrier protein] <=> 3-Oxohexadecanoyl-[acp] + CO2 + Acyl-carrier protein, EC 2.3.1.179, 2.3.1.86, 2.3.1.85, 2.3.1.41
   Tetradecanoyl-[acp] + Malonyl-[acyl-carrier protein] <-> 3-Oxohexadecanoyl-[acp] + Acyl-carrier protein + CO2  (inside)
   Genes: lp_1675

7. Dodecanoyl-[acyl-carrier protein] + Malonyl-[acyl-carrier protein] <=> 3-Oxotetradecanoyl-[acp] + CO2 + Acyl-carrier protein, EC 2.3.1.179, 2.3.1.86, 2.3.1.85, 2.3.1.41
   Malonyl-[acyl-carrier protein] + Dodecanoyl-[acyl-carrier protein] <-> Acyl-carrier protein + 3-Oxotetradecanoyl-[acp] + CO2  (inside)
   Genes: lp_1675

8. Hexanoyl-[acp] + Malonyl-[acyl-carrier protein] <=> 3-Oxooctanoyl-[acp] + CO2 + Acyl-carrier protein, EC 2.3.1.179, 2.3.1.86, 2.3.1.85, 2.3.1.41
   Hexanoyl-[acp] + Malonyl-[acyl-carrier protein] <-> 3-Oxooctanoyl-[acp] + Acyl-carrier protein + CO2  (inside)
   Genes: lp_1675

9. Decanoyl-[acp] + Malonyl-[acyl-carrier protein] <=> 3-Oxododecanoyl-[acp] + CO2 + Acyl-carrier protein, EC 2.3.1.179, 2.3.1.86, 2.3.1.85, 2.3.1.41
   Decanoyl-[acp] + Malonyl-[acyl-carrier protein] <-> Acyl-carrier protein + 3-Oxododecanoyl-[acp] + CO2  (inside)
   Genes: lp_1675

10. Hexadecanoyl-[acp] + H2O <=> Acyl-carrier protein + Hexadecanoic acid, EC 3.1.2.14, 2.3.1.85
   H2O + Hexadecanoyl-[acp] <-> Acyl-carrier protein + Hexadecanoic acid  (inside)
   Genes: lp_0708

11. Octanoyl-[acp] + Malonyl-[acyl-carrier protein] <=> 3-Oxodecanoyl-[acp] + CO2 + Acyl-carrier protein, EC 2.3.1.179, 2.3.1.86, 2.3.1.85, 2.3.1.41
   Malonyl-[acyl-carrier protein] + Octanoyl-[acp] <-> Acyl-carrier protein + CO2 + 3-Oxodecanoyl-[acp]  (inside)
   Genes: lp_1675

12. Acetyl-CoA + Malonyl-[acyl-carrier protein] <=> Acetoacetyl-[acp] + CoA + CO2, EC 2.3.1.180
   Malonyl-[acyl-carrier protein] + Acetyl-CoA <-> Acetoacetyl-[acp] + CO2 + CoA  (inside)
   Genes: lp_1671

13. Butyryl-[acp] + NAD+ <=> But-2-enoyl-[acyl-carrier protein] + NADH + H+, EC 1.3.1.9
   Butyryl-[acp] + NAD+ <-> H+ + But-2-enoyl-[acyl-carrier protein] + NADH  (inside)
   Genes: lp_0912 or lp_1681

14. (3R)-3-Hydroxybutanoyl-[acyl-carrier protein] <=> But-2-enoyl-[acyl-carrier protein] + H2O, EC 4.2.1.59, 2.3.1.86, 2.3.1.85
   (3R)-3-Hydroxybutanoyl-[acyl-carrier protein] <-> H2O + But-2-enoyl-[acyl-carrier protein]  (inside)
   Genes: lp_1670

15. (3R)-3-Hydroxydecanoyl-[acyl-carrier protein] <=> trans-Dec-2-enoyl-[acp] + H2O, EC 4.2.1.59, 2.3.1.86, 2.3.1.85
   (3R)-3-Hydroxydecanoyl-[acyl-carrier protein] <-> H2O + trans-Dec-2-enoyl-[acp]  (inside)
   Genes: lp_1670

16. Decanoyl-[acp] + NAD+ <=> trans-Dec-2-enoyl-[acp] + NADH + H+, EC 1.3.1.9
   Decanoyl-[acp] + NAD+ <-> H+ + NADH + trans-Dec-2-enoyl-[acp]  (inside)
   Genes: lp_0912 or lp_1681

17. Hexanoyl-[acp] + NAD+ <=> trans-Hex-2-enoyl-[acp] + NADH + H+, EC 1.3.1.9
   Hexanoyl-[acp] + NAD+ <-> H+ + trans-Hex-2-enoyl-[acp] + NADH  (inside)
   Genes: lp_0912 or lp_1681

18. (R)-3-Hydroxyhexanoyl-[acp] <=> trans-Hex-2-enoyl-[acp] + H2O, EC 4.2.1.59, 2.3.1.86, 2.3.1.85
   (R)-3-Hydroxyhexanoyl-[acp] <-> H2O + trans-Hex-2-enoyl-[acp]  (inside)
   Genes: lp_1670

19. (3R)-3-Hydroxytetradecanoyl-[acyl-carrier protein] <=> trans-Tetradec-2-enoyl-[acp] + H2O, EC 4.2.1.59, 2.3.1.86, 2.3.1.85
   (3R)-3-Hydroxytetradecanoyl-[acyl-carrier protein] <-> H2O + trans-Tetradec-2-enoyl-[acp]  (inside)
   Genes: lp_1670

20. Tetradecanoyl-[acp] + NAD+ <=> trans-Tetradec-2-enoyl-[acp] + NADH + H+, EC 1.3.1.9
   Tetradecanoyl-[acp] + NAD+ <-> H+ + trans-Tetradec-2-enoyl-[acp] + NADH  (inside)
   Genes: lp_0912 or lp_1681

21. (3R)-3-Hydroxyoctanoyl-[acyl-carrier protein] <=> trans-Oct-2-enoyl-[acp] + H2O, EC 4.2.1.59, 2.3.1.86, 2.3.1.85
   (3R)-3-Hydroxyoctanoyl-[acyl-carrier protein] <-> H2O + trans-Oct-2-enoyl-[acp]  (inside)
   Genes: lp_1670

22. Octanoyl-[acp] + NAD+ <=> trans-Oct-2-enoyl-[acp] + NADH + H+, EC 1.3.1.9
   NAD+ + Octanoyl-[acp] <-> H+ + NADH + trans-Oct-2-enoyl-[acp]  (inside)
   Genes: lp_0912 or lp_1681

23. Dodecanoyl-[acyl-carrier protein] + NAD+ <=> trans-Dodec-2-enoyl-[acp] + NADH + H+, EC 1.3.1.9
   NAD+ + Dodecanoyl-[acyl-carrier protein] <-> H+ + NADH + trans-Dodec-2-enoyl-[acp]  (inside)
   Genes: lp_0912 or lp_1681

24. (R)-3-Hydroxydodecanoyl-[acp] <=> trans-Dodec-2-enoyl-[acp] + H2O, EC 4.2.1.59, 2.3.1.86, 2.3.1.85
   (R)-3-Hydroxydodecanoyl-[acp] <-> H2O + trans-Dodec-2-enoyl-[acp]  (inside)
   Genes: lp_1670

25. (2E)-Octadecenoyl-[acp] + NADH + H+ <=> Octadecanoyl-[acyl-carrier protein] + NAD+, EC 1.3.1.9
   H+ + (2E)-Octadecenoyl-[acp] + NADH <-> Octadecanoyl-[acyl-carrier protein] + NAD+  (inside)
   Genes: lp_1681

26. Hexadecanoyl-[acp] + NAD+ <=> trans-Hexadec-2-enoyl-[acp] + NADH + H+, EC 1.3.1.9
   NAD+ + Hexadecanoyl-[acp] <-> H+ + trans-Hexadec-2-enoyl-[acp] + NADH  (inside)
   Genes: lp_0912 or lp_1681

27. (3R)-3-Hydroxypalmitoyl-[acyl-carrier protein] <=> trans-Hexadec-2-enoyl-[acp] + H2O, EC 4.2.1.59, 2.3.1.86, 2.3.1.85
   (3R)-3-Hydroxypalmitoyl-[acyl-carrier protein] <-> H2O + trans-Hexadec-2-enoyl-[acp]  (inside)
   Genes: lp_1670